One subsystem of Model Exported from COBRA Toolbox (emilpaulitz/PCM), a genome-scale metabolic model of Arabidopsis thaliana: 3 reactions and 8 genes.

- Adenosine 5-monophosphate + 2 H+, proton + Dimethylallyl_diphosphate → Diphosphate, Pyrophosphate + N6-Prenyladenosine 5'-phosphate in the chloroplast. 2-isopentenyl-diphosphate:AMP delta2-isopentenyltransferase (EC 2.5.1.27), encoded by IPT6 or lcl_NC_003070.9_prot_NP_177013.1_10367.
- Adenosine 5-diphosphate + 3 H+, proton + Dimethylallyl_diphosphate → Diphosphate, Pyrophosphate + N6-Prenyladenosine 5'-diphosphate in the chloroplast. dimethylallyl-diphosphate:ADP dimethylallyltransferase (EC 2.5.1.112), encoded by lcl_NC_003070.9_prot_NP_173912.1_4713 or lcl_NC_003074.8_prot_NP_188547.1_3582 or lcl_NC_003074.8_prot_NP_567138.1_9382 or lcl_NC_003076.8_prot_NP_001318596.1_3264 or lcl_NC_003076.8_prot_NP_001332154.1_3265 or lcl_NC_003076.8_prot_NP_197405.1_3266.
- Adenosine 5-triphosphate + 4 H+, proton + Dimethylallyl_diphosphate → Diphosphate, Pyrophosphate + N6-Prenyladenosine 5'-triphosphate in the chloroplast. dimethylallyl-diphosphate:ATP dimethylallyltransferase (EC 2.5.1.112), encoded by lcl_NC_003070.9_prot_NP_173912.1_4713 or lcl_NC_003074.8_prot_NP_188547.1_3582 or lcl_NC_003074.8_prot_NP_567138.1_9382 or lcl_NC_003076.8_prot_NP_001318596.1_3264 or lcl_NC_003076.8_prot_NP_001332154.1_3265 or lcl_NC_003076.8_prot_NP_197405.1_3266.

Genes: IPT6, lcl_NC_003070.9_prot_NP_177013.1_10367, lcl_NC_003070.9_prot_NP_173912.1_4713, lcl_NC_003074.8_prot_NP_188547.1_3582, lcl_NC_003074.8_prot_NP_567138.1_9382, lcl_NC_003076.8_prot_NP_001318596.1_3264, lcl_NC_003076.8_prot_NP_001332154.1_3265, lcl_NC_003076.8_prot_NP_197405.1_3266

Subsystem: MetaCyc:trans-zeatin biosynthesis